pelargonidin diglucoside biosynthesis (acyl-glucose dependent) in an organism or community that the file does not name
Subsystem of Generated from BioCyc Pathway/Genome Database (bernardnguyen/RetSynth), a genome-scale metabolic model of an organism or community that the file does not name. It holds 3 reactions and 3 genes.

- pelargonidin-3-O-beta-D-glucoside + 1-O-vanilloyl-beta-D-glucose -> pelargonidin 3,7-di-O-beta-D-glucoside + vanillate in the CCO-CYTOSOL. 1-O-vanilloyl-beta-D-glucose:pelargonidin-3-O-beta-D-glucoside 7-O-beta-D-glucosyltransferase (EC 2.4.1.300), encoded by G-15507.
- pelargonidin-3-O-beta-D-glucoside + 1-O-vanilloyl-beta-D-glucose -> pelargonidin-3,5-di-O-beta-D-glucoside + vanillate in the CCO-CYTOSOL. pelargonidin 3-O-glucoside 5-O-glucosyltransferase (vanilloyl-glucose) (EC 2.4.1.299), encoded by (G-15987) or ().
- pelargonidin-3-O-beta-D-glucoside + 1-O-feruloyl-beta-D-glucose -> pelargonidin 3,7-di-O-beta-D-glucoside + ferulate in the CCO-CYTOSOL. pelargonidin 3-O-glucoside 7-O-glucosyltransferase (EC 2.4.1.300), encoded by G-15988.